Folate biosynthesis in an organism or community that the file does not name
Subsystem of iJM658 (AndrasHartmann/OptPipe), a genome-scale metabolic model of an organism or community that the file does not name. It holds 16 reactions.
The model file names no subsystems; reactions are grouped by the subsystem or pathway that their identifiers have in BiGG, VMH, KEGG or MetaCyc, so a group may be only a fragment of its pathway.

1. GTP cyclohydrolase I (R00428)
   H2O + H+ + GTP → Formamidopyrimidine nucleoside triphosphate  (cytoplasm)

2. GTP cyclohydrolase I (R05046)
   H2O + Formamidopyrimidine nucleoside triphosphate → 2 H+ + Formate + 2,5-Diaminopyrimidine nucleoside triphosphate  (cytoplasm)

3. GTP cyclohydrolase I (R05048)
   2,5-Diaminopyrimidine nucleoside triphosphate → 2,5-Diamino-6-(5'-triphosphoryl-3',4'-trihydroxy-2'-oxopentyl)-amino-4-oxopyrimidine  (cytoplasm)

4. GTP cyclohydrolase I (R04639)
   2,5-Diamino-6-(5'-triphosphoryl-3',4'-trihydroxy-2'-oxopentyl)-amino-4-oxopyrimidine → H2O + 2-Amino-4-hydroxy-6-(erythro-1,2,3-trihydroxypropyl)dihydropteridine triphosphate  (cytoplasm)

5. 2-amino-4-hydroxy-6-(erythro-1,2,3-trihydroxypropyl) dihydropteridine triphosphate lyase (R04286)
   2-Amino-4-hydroxy-6-(erythro-1,2,3-trihydroxypropyl)dihydropteridine triphosphate → Triphosphate + 6-Pyruvoyltetrahydropterin  (cytoplasm)

6. alkaline phosphatase D (phoD) (R04620)
   3 H2O + 2-Amino-4-hydroxy-6-(erythro-1,2,3-trihydroxypropyl)dihydropteridine triphosphate → 2 H+ + 3 Orthophosphate + 7,8-Dihydroneopterin  (cytoplasm)

7. dihydroneopterin aldolase (R03504)
   7,8-Dihydroneopterin → Glycolaldehyde + 2-Amino-4-hydroxy-6-hydroxymethyl-7,8-dihydropteridine  (cytoplasm)

8. ATP:2-amino-4-hydroxy-6-hydroxymethyl-7,8-dihydropteridine (R03503)
   ATP + 2-Amino-4-hydroxy-6-hydroxymethyl-7,8-dihydropteridine → H+ + AMP + 2-Amino-7,8-dihydro-4-hydroxy-6-(diphosphooxymethyl)pteridine  (cytoplasm)

9. dihydropteroate synthase (R03067)
   2-Amino-7,8-dihydro-4-hydroxy-6-(diphosphooxymethyl)pteridine + 4-Aminobenzoate → Diphosphate + Dihydropteroate  (cytoplasm)

10. dihydrofolate synthase / folylpolyglutamate synthase (R02237)
   ATP + L-Glutamate + Dihydropteroate → ADP + H+ + Orthophosphate + Dihydrofolate  (cytoplasm)

11. 2-Amino-4-hydroxy-6-hydroxymethyl-7,8-dihydropteridine:4-|E2.5.1.15, folP; dihydropteroate synthase (R03066)
   2-Amino-4-hydroxy-6-hydroxymethyl-7,8-dihydropteridine + 4-Aminobenzoate → H2O + Dihydropteroate  (cytoplasm)

12. para-aminobenzoate synthetase (R01716)
   L-Glutamine + Chorismate → L-Glutamate + 4-Amino-4-deoxychorismate  (cytoplasm)

13. 4-amino-4-deoxychorismate pyruvate-lyase (R05553)
   4-Amino-4-deoxychorismate → H+ + Pyruvate + 4-Aminobenzoate  (cytoplasm)

14. folylpolyglutamate synthase (folC) (R00942)
   ATP + 2 H+ + L-Glutamate + Tetrahydrofolate → ADP + Orthophosphate + Tetrahydrofolyl-[Glu](2)  (cytoplasm)

15. folylpolyglutamate synthase (R04241)
   ATP + L-Glutamate + Tetrahydrofolyl-[Glu](2) ⇌ ADP + Orthophosphate + Tetrahydrofolyl-[Glu](3)  (cytoplasm)

16. molybdenum cofactor biosynthesis protein (R09394)
   H2O + GTP → H+ + Diphosphate + Precursor Z  (cytoplasm)